One subsystem of AGORA2 Paenibacillus sp HGF5, a genome-scale metabolic model of Paenibacillus sp HGF5, version 2.01: 20 reactions and 16 genes.
Reactions are grouped by the subsystem they have in other AGORA2 strains.

reaction | equation | compartment | EC | gene rule | PMID
aconitase (half-reaction A, Citrate hydro-lyase) | Citrate ⇌ cis-Aconitate + H2O | cytoplasm | 4.2.1.3 | HMPREF9412_RS08940 and unknown gene | -
aconitase (half-reaction B, Isocitrate hydro-lyase) | cis-Aconitate + H2O ⇌ Isocitrate | cytoplasm | 4.2.1.3 | HMPREF9412_RS08940 and unknown gene | -
isocitrate dehydrogenase NAD | Isocitrate + NAD+ ⇌ 2-Oxoglutarate + CO2 + NADH | cytoplasm | 1.1.1.41 | - | -
isocitrate dehydrogenase (NADP) | Isocitrate + NADP+ ⇌ 2-Oxoglutarate + CO2 + NADPH | cytoplasm | 1.1.1.42 | - | -
2-oxoglutarate dehydrogenase | 2-Oxoglutarate + H+ + Thiamine diphosphate → 3-Carboxy-1-hydroxypropyl-ThPP + CO2 | cytoplasm | 1.2.4.2 | HMPREF9412_RS06795 | -
3-Carboxy-1-hydroxypropyl-ThPP:lipoamide | 3-Carboxy-1-hydroxypropyl-ThPP + lipoamide ⇌ S-Succinyldihydrolipoamide + Thiamine diphosphate | cytoplasm | 1.2.4.2 | HMPREF9412_RS06795 | -
Oxaloacetate synthase, reversible | Citrate + CoA + H+ ⇌ Acetyl-CoA + H2O + Oxaloacetate | cytoplasm | 2.3.3.1, 2.3.3.3, 4.1.3.7 | HMPREF9412_RS27195 | -
Malate Dehydrogenase | L-malate + NAD+ ⇌ H+ + NADH + Oxaloacetate | cytoplasm | 1.1.1.299, 1.1.1.37 | HMPREF9412_RS27205 | -
succinate dehyrdogenase | FADH2 + Ubiquinone-8 ⇌ FAD + Ubiquinol-8 | cytoplasm | 1.3.99.1 | HMPREF9412_RS16810 and (HMPREF9412_RS16815 or HMPREF9412_RS26560 or HMPREF9412_RS26540) | -
fumarate reductase | Fumarate + Menaquinol 8 → Menaquinone 8 + Succinate | cytoplasm | 1.3.99.1 | HMPREF9412_RS26540 or HMPREF9412_RS16815 or HMPREF9412_RS26560 or (HMPREF9412_RS16810 and (HMPREF9412_RS26540 or HMPREF9412_RS16815 or HMPREF9412_RS26560)) | -
Malate dehydrogenase (menaquinone 8 as acceptor) | L-malate + Menaquinone 8 → Menaquinol 8 + Oxaloacetate | cytoplasm | 1.1.5.4 | HMPREF9412_RS13160 | -
succinate dehydrogenase | FAD + Succinate ⇌ FADH2 + Fumarate | cytoplasm | 1.3.5.2 | unknown gene and HMPREF9412_RS16810 and (HMPREF9412_RS26560 or HMPREF9412_RS16815 or HMPREF9412_RS26540) | -
fumarate reductase | 2-Demethylmenaquinol 8 + Fumarate → 2-Demethylmenaquinone 8 + Succinate | cytoplasm | 1.3.99.1 | HMPREF9412_RS26560 or HMPREF9412_RS16815 or HMPREF9412_RS26540 or ((HMPREF9412_RS26540 or HMPREF9412_RS26560 or HMPREF9412_RS16815) and HMPREF9412_RS16810) | -
succinate dehydrogenase (irreversible) | Ubiquinone-8 + Succinate → Fumarate + Ubiquinol-8 | cytoplasm | 1.3.5.2 | HMPREF9412_RS26540 or HMPREF9412_RS16815 or HMPREF9412_RS26560 or ((HMPREF9412_RS26560 or HMPREF9412_RS16815 or HMPREF9412_RS26540) and HMPREF9412_RS16810) | -
fumarate reductase | Fumarate + Ubiquinol-8 → Ubiquinone-8 + Succinate | cytoplasm | 1.3.99.1 | - | -
succinyl-CoA synthetase (ADP-forming) | ATP + CoA + Succinate ⇌ ADP + phosphate + Succinyl-CoA | cytoplasm | 6.2.1.5 | HMPREF9412_RS25830 and (HMPREF9412_RS11515 or HMPREF9412_RS25835 or HMPREF9412_RS06895) | -
succinyl-CoA:enzyme N6-(dihydrolipoyl)lysine S-succinyltransferase, irreversible | dihydrolipoamide + Succinyl-CoA → S-Succinyldihydrolipoamide + CoA | cytoplasm | - | HMPREF9412_RS06790 | -
Fumarase | Fumarate + H2O ⇌ L-malate | cytoplasm | 4.2.1.2 | HMPREF9412_RS25100 or HMPREF9412_RS05515 | -
(S)-Malate:FAD oxidoreductase, irreversible | FAD + L-malate → FADH2 + Oxaloacetate | cytoplasm | - | HMPREF9412_RS13160 | -
Malate dehydrogenase (ubiquinone 8 as acceptor) | L-malate + Ubiquinone-8 → Oxaloacetate + Ubiquinol-8 | cytoplasm | 1.1.5.4 | HMPREF9412_RS13160 | -

Genes: HMPREF9412_RS06795, HMPREF9412_RS08940, HMPREF9412_RS26540, HMPREF9412_RS16815, HMPREF9412_RS26560, HMPREF9412_RS16810, HMPREF9412_RS25100, HMPREF9412_RS05515, HMPREF9412_RS13160, HMPREF9412_RS27205, HMPREF9412_RS27195, HMPREF9412_RS25830, HMPREF9412_RS11515, HMPREF9412_RS25835, HMPREF9412_RS06895, HMPREF9412_RS06790

Subsystem: Citric acid cycle